# Quorum sensing - Prochlorococcus marinus subsp. pastoris CCMP1986
KEGG pathway pmm02024
Organism: Prochlorococcus marinus subsp. pastoris CCMP1986 (Prokaryotes > Bacteria > Cyanobacteriota > Prochlorococcus)
The steps and any description are KEGG's general ones. This genome's genes are matched to them by orthology.
Class: Cellular Processes > Cellular community - prokaryotes

Genes
  trpE (PMM1577): Anthranilate synthase component I and chorismate binding enzyme [K01657; EC 4.1.3.27]
  aroF (PMM1699): DAHP synthetase class I [K01626; EC 2.5.1.54]
  fadD (PMM0402): putative long-chain-fatty-acid--CoA ligase [K01897; EC 6.2.1.3]
  ribD (PMM1265): putative Diaminohydroxyphosphoribosylaminopyrimidine deaminase and 5-amino-6-(5-phosphoribosylamino)uracil reductase [K11752; EC 3.5.4.26, 1.1.1.193]
  PMM1049: ABC transporter, substrate binding protein, possibly oligopeptides [K02035]
  PMM1048: putative ABC transporter, oligopeptides [K02033]
  PMM0421: putative ABC transporter, oligopeptides [K02034]
  PMM0192: ABC transporter, ATP binding component, possibly for oligopeptides [K02031]
  Putative inner membrane protein (PMM1186): similar to 60 kDa inner membrane protein family [K03217]
  secE (PMM0206): putative preprotein translocase, SecE subunit [K03073]
  PMM1435: conserved hypothetical protein [K03075]
  secY (PMM1540): preprotein translocase SecY subunit [K03076]
  secA (PMM1639): Preprotein translocase SecA subunit [K03070; EC 7.4.2.8]
  ftsY (PMM0010): signal recognition particle docking protein FtsY [K03110]
  ffh (PMM1286): signal recognition particle protein (SRP54) [K03106; EC 3.6.5.4]
